One subsystem of AGORA2 Clostridium botulinum B1 str Okra, a genome-scale metabolic model of Clostridium botulinum B1 str Okra, version 2.01: 22 reactions and 40 genes.

reaction | equation | compartment | EC | gene rule | PMID
aldehyde dehydrogenase (aminoacetaldehyde, nad[c]) | Aminoacetaldehyde + H2O + NAD+ ⇌ Glycine + 2 H+ + NADH | cytosol | 1.2.1.3 | WP_012340075.1 or CLD_RS05805 | -
acetate kinase | Acetate + ATP ⇌ Acetyl phosphate + ADP | cytosol | 2.7.2.1 | CLD_RS12070 or WP_004451042.1 | -
phosphotransacetylase | Acetyl-CoA + phosphate ⇌ Acetyl phosphate + CoA | cytosol | 2.3.1.8 | WP_004451045.1 or CLD_RS12075 | -
(R)-Acetoin racemase | (R)-Acetoin ⇌ (S)-Acetoin | cytosol | - | WP_003402161.1 or CLD_RS12310 | -
alcohol dehydrogenase (glycerol) | D-Glyceraldehyde + H+ + NADH ⇌ Glycerol + NAD+ | cytosol | 1.1.1.1 | CLD_RS02045 or WP_003404821.1 or WP_015958148.1 | -
alcohol dehydrogenase (butanol) | butanol + NAD+ ⇌ Butanal + H+ + NADH | cytosol | 1.1.1.- | unknown gene and (CLD_RS03870 or WP_003401772.1 or CLD_RS07430) | -
alcohol dehydrogenase Propanal | H+ + NADH + Propanal ⇌ NAD+ + 1-Propanol | cytosol | - | CLD_RS07515 | -
D-Lactate dehydrogenase irreversible | 2 Ferricytochrome c + D-lactate → 2 Ferrocytochrome C + 2 H+ + Pyruvate | cytosol | 1.1.2.4, 1.1.2.5 | CLD_RS16725 or CLD_RS16730 | -
2-Hydroxyethylenedicarboxylate carboxy-lyase (pyruvate-forming) | CO2 + Pyruvate ⇌ enol-Oxaloacetate + H+ | cytosol | - | WP_012343074.1 | -
D-Lactate Dehydrogenase | D-lactate + NAD+ ⇌ H+ + NADH + Pyruvate | cytosol | 1.1.1.28 | (CLD_RS16730 or CLD_RS16725) or (CLD_RS16725 or CLD_RS16730) | -
pyruvate formate lyase | CoA + Pyruvate → Acetyl-CoA + Formate | cytosol | 2.3.1.54 | (CLD_RS10435 or CLD_RS16190 or CLD_RS16355) or (CLD_RS10430 or CLD_RS16350 or CLD_RS16195) | -
acetaldehyde dehydrogenase (acetylating) | Acetaldehyde + CoA + NAD+ ⇌ Acetyl-CoA + H+ + NADH | cytosol | 1.2.1.10 | WP_003402095.1 or (WP_012340098.1 or CLD_RS10385 or CLD_RS02045 or CLD_RS10440) | -
Acetyl-CoA:carbon-dioxide ligase (ADP-forming) | Acetyl-CoA + Carboxybiotin-carboxyl-carrier protein → Holocarboxylase (biotin covalent bound to Lys residue of apoC) + Malonyl-CoA | cytosol | 6.4.1.2 | CLD_RS18460 and CLD_RS18465 | -
Pyruvate-flavodoxin oxidoreductase (EC 1.2.7.-) | Acetyl-CoA + CO2 + Reduced ferredoxin ⇌ CoA + Oxidized ferredoxin + H+ + Pyruvate | cytosol | 1.2.7.1 | CLD_RS06225 or CLD_RS13900 | -
S lactate acetaldehyde lyase formate forming | L-lactate → Acetaldehyde + Formate | cytosol | - | CLD_RS08130 | -
D-lactate dehydrogenase | D-lactate + Ubiquinone-8 → Pyruvate + Ubiquinol-8 | cytosol | 1.1.2.4 | CLD_RS16725 or CLD_RS16730 | -
Lactoylglutathione Lyase | Reduced glutathione + methylglyoxal → (R)-S-lactoylglutathionate(1-) | cytosol | 4.4.1.5 | CLD_RS11015 | -
L-Lactate dehydrogenase, irreversible | 2 Ferricytochrome c + L-lactate → 2 Ferrocytochrome C + 2 H+ + Pyruvate | cytosol | - | CLD_RS07900 or WP_015957844.1 | -
L-Lactate dehydrogenase (ubiquinone) | L-lactate + Ubiquinone-8 → Pyruvate + Ubiquinol-8 | cytosol | 1.1.2.3 | WP_015957844.1 or CLD_RS07900 | -
L-Lactate dehydrogenase (menaquinone) | L-lactate + Menaquinone 8 → Menaquinol 8 + Pyruvate | cytosol | 1.1.2.3 | WP_015957844.1 or CLD_RS07900 | -
Malic Enzyme (NADP) | L-malate + NADP+ → CO2 + NADPH + Pyruvate | cytosol | 1.1.1.40 | CLD_RS01270 or CLD_RS01500 | -
Pyrophosphate:acetate phosphotransferase | Acetate + Diphosphate → Acetyl phosphate + phosphate | cytosol | - | CLD_RS13120 or WP_015957654.1 | -

Subsystem: Pyruvate metabolism